One subsystem of AGORA2 Lachnospira multipara LB2003, a genome-scale metabolic model of Lachnospira multipara LB2003, version 2.01: 4 reactions and 3 genes.
Reactions are grouped by the subsystem they have in other AGORA2 strains.

- H2O + Stachyose ⇌ D-Galactose + Raffinose in the cytoplasm. a-galactosidase (stachyose) (EC 3.2.1.22), encoded by T537_RS0101700 or T537_RS0100935. MetaNetX MNXR35877.
- H2O + Raffinose → D-Galactose + Sucrose in the cytoplasm. Raffinose galactohydrolase (EC 3.2.1.22), encoded by T537_RS0101700 or T537_RS0100935. MetaNetX MNXR32322.
- H2O + Raffinose → D-Fructose + Melibiose in the cytoplasm. raffinose hydrolyzing enzyme (EC 3.2.1.26), encoded by T537_RS0100025. MetaNetX MNXR84097.
- H2O + Melibiose → D-Galactose + D-glucose in the cytoplasm. a-galactosidase (melibiose) (EC 3.2.1.22), encoded by T537_RS0101700 or T537_RS0100935. MetaNetX MNXR93706.

Subsystem: Plant polysaccharide degradation